One subsystem of Gut microbiome atlas model msp_1356, a genome-scale metabolic model of Anaeromassilibacillus sp. An250 (metagenomic species pangenome msp_1356): 9 reactions.
The model file names no subsystems; reactions are grouped by the subsystem or pathway that their identifiers have in BiGG, VMH, KEGG or MetaCyc, so a group may be only a fragment of its pathway.

1. ATP:D-ribose 5-phosphotransferase, EC 2.7.1.15
   ATP + D-Ribose -> ADP + ribose-5-phosphate  (cytosol)

2. ATP:D-ribose-5-phosphate pyrophosphotransferase, EC 2.7.6.1
   ATP + ribose-5-phosphate -> AMP + PRPP  (cytosol)

3. D-Ribose 1,5-phosphomutase, EC 5.4.2.2, 5.4.2.7
   Ribose 1-phosphate <-> ribose-5-phosphate  (cytosol)

4. 2-Deoxy-D-ribose-5-phosphate acetaldehyde-lyase, EC 4.1.2.4
   deoxyribose-5-phosphate <-> Acetaldehyde + Glyceraldehyde3-phosphate  (cytosol)

5. Sedoheptulose-7-phosphate:D-glyceraldehyde-3-phosphate, EC 2.2.1.1
   Glyceraldehyde3-phosphate + Sedoheptulose7-phosphate -> ribose-5-phosphate + D-Xylulose5-phosphate  (cytosol)

6. D-Ribulose-5-phosphate 3-epimerase, EC 5.1.3.1
   D-Ribulose5-phosphate <-> D-Xylulose5-phosphate  (cytosol)

7. Sedoheptulose-7-phosphate:D-glyceraldehyde-3-phosphate, EC 2.2.1.2
   Glyceraldehyde3-phosphate + Sedoheptulose7-phosphate <-> D-fructose-6-phosphate + D-Erythrose4-phosphate  (cytosol)

8. beta-D-Glucose:NAD+ 1-oxoreductase, EC 1.1.1.47
   NAD + beta-D-Glucose <-> NADH + H+ + Gluconolactone  (cytosol)

9. beta-D-Glucose:NADP+ 1-oxoreductase, EC 1.1.1.47
   NADP + beta-D-Glucose <-> NADPH + H+ + Gluconolactone  (cytosol)

Subsystem: Pentose phosphate pathway